One subsystem of Bdellovibrio_bacteriovorus_HD100_SEED_model (yw595/SEED), a genome-scale metabolic model of Bdellovibrio bacteriovorus HD100: 16 reactions and 8 genes.

reaction | equation | compartment | EC | gene rule | PMID
2'-Deoxyinosine-5'-triphosphate pyrophosphohydrolase | H2O + dITP => PPi + dIMP | cytosol | 3.6.1.19 | peg.1345 | -
Uridine triphosphate pyrophosphohydrolase | H2O + UTP => PPi + UMP | cytosol | 3.6.1.8 | peg.1345 | -
dUTP nucleotidohydrolase | H2O + dUTP => PPi + dUMP | cytosol | 3.6.1.23 | (peg.1345) or (peg.1410) | -
GTP 7,8-8,9-dihydrolase | H2O + GTP => Formamidopyrimidine nucleoside triphosphate | cytosol | 3.5.4.16 | (peg.2237) or (peg.2301) | -
Formamidopyrimidine nucleoside triphosphate 7,8-8,9-dihydrolase | H2O + Formamidopyrimidine nucleoside triphosphate <=> Formate + H+ + 2,5-Diaminopyrimidine nucleoside triphosphate | cytosol | 3.5.4.16 | (peg.2237) or (peg.2301) | -
GTP 7,8-8,9-dihydrolase | 2,5-Diaminopyrimidine nucleoside triphosphate <=> 2,5-Diamino-6-(5'-triphosphoryl-3',4'-trihydroxy-2'-oxopentyl)- amino-4-oxopyrimidine | cytosol | 3.5.4.16 | (peg.2237) or (peg.2301) | -
2-Amino-4-hydroxy-6-(erythro-1,2,3-trihydroxypropyl) | 2,5-Diamino-6-(5'-triphosphoryl-3',4'-trihydroxy-2'-oxopentyl)- amino-4-oxopyrimidine => H2O + 7,8-Dihydroneopterin 3'-triphosphate | cytosol | 3.5.4.16 | (peg.2237) or (peg.2301) | -
2'-Deoxyguanosine 5'-triphosphate pyrophosphohydrolase | H2O + dGTP => PPi + dGMP | cytosol | 3.6.1.19 | peg.1345 | -
5,10-Methylenetetrahydrofolate:glycine hydroxymethyltransferase | H2O + Glycine + 5-10-Methylenetetrahydrofolate <=> L-Serine + Tetrahydrofolate | cytosol | 2.1.2.1 | peg.1834 | -
Tetrahydrofolate:L-glutamate gamma-ligase (ADP-forming) | ATP + L-Glutamate + Tetrahydrofolate => ADP + Phosphate + H+ + THF-L-glutamate | cytosol | 6.3.2.17 | peg.1137 | -
5,6,7,8-Tetrahydrofolate:NADP+ oxidoreductase | NADP + Tetrahydrofolate <=> NADPH + H+ + Dihydrofolate | cytosol | 1.5.1.3 | peg.2962 | -
Dihydrofolate:NADP+ oxidoreductase | NADP + Dihydrofolate <=> NADPH + H+ + Folate | cytosol | 1.5.1.3 | peg.2962 | -
XTP pyrophosphohydrolase | H2O + XTP => PPi + XMP | cytosol | 3.6.1.19 | peg.1345 | -
5,10-methylenetetrahydrofolate:NADP+ oxidoreductase | NADP + 5-10-Methylenetetrahydrofolate <=> NADPH + 5-10-Methenyltetrahydrofolate | cytosol | 1.5.1.5 | peg.3020 | -
Guanosine 5'-triphosphate pyrophosphohydrolase | H2O + GTP => PPi + GMP | cytosol | 3.6.1.8 | peg.1345 | -
Inosine 5'-triphosphate pyrophosphohydrolase | H2O + ITP => PPi + IMP | cytosol | 3.6.1.8 | peg.1345 | -

Genes: peg.1345, peg.2237, peg.2301, peg.1410, peg.1834, peg.3020, peg.1137, peg.2962

Subsystem: Folate Biosynthesis